Valine, leucine and isoleucine degradation in Aspergillus
Subsystem of OtherAsp_10_50_loc (panAsp-GEM), a genome-scale metabolic model of Aspergillus. It holds 14 reactions and 10 genes.

1. (S)-3-hydroxy-3-methylglutaryl-CoA acetoacetate-lyase (acetyl-CoA-forming) (R01360), EC 4.1.3.4
   (S)-3-Hydroxy-3-methylglutaryl-CoA ⇌ Acetyl-CoA + Acetoacetate  (cytoplasm)
   Genes: cluster_6433
   Note: Included by getKEGGModelForOrganism (using HMMs)

2. methylmalonate:CoA ligase (AMP-forming) (R03383_EXP_1), EC 6.2.1.-
   ATP + CoA + Methylmalonate ⇌ Diphosphate + AMP + (R)-Methylmalonyl-CoA  (cytoplasm)
   Genes: cluster_1
   Note: Included by getKEGGModelForOrganism (using HMMs)

3. methylmalonate:CoA ligase (AMP-forming) (R03383_EXP_2), EC 6.2.1.-
   ATP + CoA + Methylmalonate ⇌ Diphosphate + AMP + (R)-Methylmalonyl-CoA  (cytoplasm)
   Genes: cluster_6473
   Note: Included by getKEGGModelForOrganism (using HMMs)

4. methylmalonate:CoA ligase (AMP-forming) (R03383_EXP_3), EC 6.2.1.-
   ATP + CoA + Methylmalonate ⇌ Diphosphate + AMP + (R)-Methylmalonyl-CoA  (cytoplasm)
   Genes: cluster_1624
   Note: Included by getKEGGModelForOrganism (using HMMs)

5. (S)-Methylmalonate semialdehyde:oxygen oxidoreductase (R03871), EC 1.2.3.1
   Hydrogen peroxide + Methylmalonate ⇌ H2O + Oxygen + (S)-Methylmalonate semialdehyde  (cytoplasm)
   Genes: cluster_1078
   Note: Included by getKEGGModelForOrganism (using HMMs)

6. 3-hydroxy-2-methylpropanoate:NAD+ oxidoreductase (R05066), EC 1.1.1.31
   NAD+ + (S)-3-Hydroxyisobutyrate ⇌ NADH + H+ + (S)-Methylmalonate semialdehyde  (cytoplasm)
   Genes: cluster_9552
   Note: Included by getKEGGModelForOrganism (using HMMs)

7. 2-methylpropanoyl-CoA:(acceptor) 2,3-oxidoreductase (R02661_Peroxisome), EC 1.3.8.1, 1.3.8.5, 1.3.8.7, 1.3.99.-
   Acceptor + 2-Methylpropanoyl-CoA ⇌ Reduced acceptor + 2-Methylprop-2-enoyl-CoA  (peroxisome)
   Genes: cluster_9478
   Note: Included by getKEGGModelForOrganism (using HMMs)

8. (S)-2-methylbutanoyl-CoA:acceptor 2,3-oxidoreductase (R03172_Peroxisome), EC 1.3.8.1, 1.3.8.5, 1.3.8.7
   Acceptor + (S)-2-Methylbutanoyl-CoA ⇌ Reduced acceptor + 2-Methylbut-2-enoyl-CoA  (peroxisome)
   Genes: cluster_9478
   Note: Included by getKEGGModelForOrganism (using HMMs)

9. 3-methylbutanoyl-CoA:electron-transfer flavoprotein 2,3-oxidoreductase (R04095_Peroxisome), EC 1.3.8.4, 1.3.8.7
   FAD + 3-Methylbutanoyl-CoA ⇌ FADH2 + 3-Methylcrotonyl-CoA  (peroxisome)
   Genes: cluster_9478
   Note: Included by getKEGGModelForOrganism (using HMMs)

10. enzyme N6-(dihydrolipoyl)lysine:NAD+ oxidoreductase (R07618_Mitochondrion), EC 1.8.1.4
   NAD+ + Enzyme N6-(dihydrolipoyl)lysine ⇌ NADH + H+ + Enzyme N6-(lipoyl)lysine  (mitochondrion)
   Genes: cluster_8393
   Note: Included by getKEGGModelForOrganism (using HMMs)

11. L-Leucine:2-oxoglutarate aminotransferase (R01090_Peroxisome), EC 2.6.1.6, 2.6.1.42, 2.6.1.67
   2-Oxoglutarate + L-Leucine ⇌ L-Glutamate + 4-Methyl-2-oxopentanoate  (peroxisome)
   Genes: cluster_11166
   Note: Included by getKEGGModelForOrganism (using HMMs)

12. L-Valine:2-oxoglutarate aminotransferase (R01214_Peroxisome), EC 2.6.1.6, 2.6.1.42
   2-Oxoglutarate + L-Valine ⇌ L-Glutamate + 3-Methyl-2-oxobutanoic acid  (peroxisome)
   Genes: cluster_11166
   Note: Included by getKEGGModelForOrganism (using HMMs)

13. L-Isoleucine:2-oxoglutarate aminotransferase (R02199_Peroxisome), EC 2.6.1.42
   2-Oxoglutarate + L-Isoleucine ⇌ L-Glutamate + (S)-3-Methyl-2-oxopentanoic acid  (peroxisome)
   Genes: cluster_11166
   Note: Included by getKEGGModelForOrganism (using HMMs)

14. Acetoacetate:CoA ligase (AMP-forming) (R01357_Peroxisome), EC 6.2.1.16
   ATP + CoA + Acetoacetate ⇌ Diphosphate + AMP + Acetoacetyl-CoA  (peroxisome)
   Genes: cluster_10370
   Note: Included by getKEGGModelForOrganism (using HMMs)